Pathway: Vancomycin resistance - Anaeromyxobacter dehalogenans 2CP-C
KEGG pathway ade01502
Organism: Anaeromyxobacter dehalogenans 2CP-C (Prokaryotes > Bacteria > Myxococcota > Anaeromyxobacter)
Derived from the reference map by orthology, which does not show that the pathway is active here.
Class: Human Diseases > Drug resistance: antimicrobial

Vancomycin (VCM) is a glycopeptide antibiotic agent that inhibits the synthesis of peptidolgycan in the production of bacterial cell walls. It is active in most Gram-positive bacteria and acts by binding to the D-Ala-D-Ala C-terminus of pentapeptide, thus blocking the addition of subunits to the peptidoglycan backbone. The resistance to VCM was first described among enterococci in the late 1980s in Europe. Subsequently, vancomycin-resistant enteococci (VRE) have been observed in many countries. The genes encoding resistance are carried on plasmids that can tranfer themselves from cell to cell and on tranponsons that can jump from plamids to the chromosome. Up to now, at least six resistance operon types are characterized, namely VanA, VanB, VanC, VanD, VanE and VanG. The VanA and VanB operons are detected on plasmids or in the chromosome, whereas the rest are found in the chromosome. In addition, Streptomyces, which is non-pathogenic, non-glycopeptide-producing actinomycete, also shows high-level resistance to VCM. In Streptomyces, novel genes (vanK and vanJ) are characterized with no counterparts found in the resistance clusters of pathogenic bacteria. The expression of vancomycin resistance pathway is induced by the VanS-VanR two component system, and D-Ala-D-Lac or D-Ala-D-Ser dipsipeptides are formed in place of D-Ala-D-Ala dipeptide. Thus, VCM cannot bind to pentadepsipeptide[D-Lac] or pentadepsipeptide[D-Ser]. The D-Ala-D-Lac variation shows high levels of resistance to VCM, especially in VanA type, wheras the D-Ala-D-Ser variation shows low levels of resistance. The modified pepidoglycan can interact with cross-linking enzymes (PBPs), thus cell wall is successfully formed.

[Genes]
- Adeh_2449: D-alanine--D-alanine ligase [K01921; EC 6.3.2.4]
- Adeh_3774: D-alanine--D-alanine ligase [K01921; EC 6.3.2.4]
- Adeh_3427: alanine racemase [K01775; EC 5.1.1.1]
- Adeh_3767: UDP-N-acetylmuramoyl-tripeptide--D-alanyl-D-alanine ligase [K01929; EC 6.3.2.10]
- Adeh_3768: Phospho-N-acetylmuramoyl-pentapeptide-transferase [K01000; EC 2.7.8.13]
- Adeh_3771: UDP-N-acetylglucosamine--N-acetylmuramyl-(pentapeptide) pyrophosphoryl-undecaprenol N-acetylglucosamine transferase [K02563; EC 2.4.1.227]

[Related pathways]
- Peptidoglycan biosynthesis
